A KEGG organism pathway
Organism: Mycobacterium haemophilum (Prokaryotes > Bacteria > Actinomycetota > Mycobacterium) (part 2 of 2)
The steps and any description are KEGG's general ones. This genome's genes are matched to them by orthology.

Further reactions
- alpha-D-Glucose 6-phosphate <=> beta-D-Fructose 6-phosphate (R02740, EC 5.3.1.9). Catalysed by glucose-6-phosphate isomerase: B586_06245.
- 2,3-Dihydroxybenzoate <=> Catechol. 2,3-Dihydroxybenzoate <=> Catechol + CO2 (R00821, EC 4.1.1.46). Catalysed by 2,3-dihydroxybenzoate decarboxylase: B586_01905.
- S-(Hydroxymethyl)glutathione <=> S-Formylglutathione. S-(Hydroxymethyl)glutathione + NAD+ <=> S-Formylglutathione + NADH + H+ (R06983, EC 1.1.1.284). Catalysed by S-(hydroxymethyl)glutathione dehydrogenase / alcohol dehydrogenase: B586_05040.
- D-Gluconic acid <=> 6-Phospho-D-gluconate. ATP + D-Gluconic acid <=> ADP + 6-Phospho-D-gluconate (R01737, EC 2.7.1.12). Catalysed by gluconokinase: B586_10925.
- L-Aspartate 4-semialdehyde <=> (2S,4S)-4-Hydroxy-2,3,4,5-tetrahydrodipicolinate. L-Aspartate 4-semialdehyde + Pyruvate <=> (2S,4S)-4-Hydroxy-2,3,4,5-tetrahydrodipicolinate + H2O (R10147, EC 4.3.3.7). Catalysed by 4-hydroxy-tetrahydrodipicolinate synthase: B586_14795.
- Pimeloyl-CoA <=> 6-Carboxyhex-2-enoyl-CoA. Pimeloyl-CoA + NAD+ <=> 6-Carboxyhex-2-enoyl-CoA + NADH + H+ (R05311, EC 1.3.1.62). Catalysed by pimeloyl-CoA dehydrogenase large subunit: B586_09065; pimeloyl-CoA dehydrogenase small subunit: B586_09060.
- 3-Hydroxypimeloyl-CoA <=> 3-Oxopimeloyl-CoA. 3-Hydroxypimeloyl-CoA + NAD+ <=> 3-Oxopimeloyl-CoA + NADH + H+ (R05305, EC 1.1.1.35). Catalysed by 3-hydroxyacyl-CoA dehydrogenase / enoyl-CoA hydratase / 3-hydroxybutyryl-CoA epimerase: B586_05760.
- 3-Oxopimeloyl-CoA <=> Glutaryl-CoA. 3-Oxopimeloyl-CoA + CoA <=> Glutaryl-CoA + Acetyl-CoA (R05586, EC 2.3.1.16). Catalysed by acetyl-CoA acyltransferase: B586_04525, B586_04580, B586_14970, B586_17340.
- Ammonia <=> L-Glutamine. ATP + L-Glutamate + Ammonia <=> ADP + Orthophosphate + L-Glutamine (R00253, EC 6.3.1.2). Catalysed by glutamine synthetase: B586_10060, B586_10070, B586_11570.
- Acrylic acid <=> Acrylamide. Acrylic acid + Ammonia <=> Acrylamide + H2O (R05551, EC 3.5.1.4). Catalysed by amidase: B586_07900, B586_09300, B586_15220.
- 3'-Phosphoadenylyl sulfate <=> Adenylyl sulfate. 3'-Phosphoadenylyl sulfate + H2O <=> Adenylyl sulfate + Orthophosphate (R00508, EC 3.1.3.7). Catalysed by 3'(2'), 5'-bisphosphate nucleotidase: B586_10535; bifunctional oligoribonuclease and PAP phosphatase NrnA: B586_15015.
- Sulfite <=> Sulfate. Sulfite + Oxygen + H2O <=> Sulfate + Hydrogen peroxide (R00533, EC 1.8.3.1). Catalysed by sulfite oxidase: B586_12115.
- O-Succinyl-L-homoserine + Hydrogen sulfide <=> L-Homocysteine + Succinate (R01288, EC 2.5.1.48, 2.5.1.-). Catalysed by cystathionine gamma-synthase: B586_06990; O-succinylhomoserine sulfhydrylase: B586_00380.
- Hydrogen sulfide <=> Polysulfide. n Hydrogen sulfide + n Quinone <=> Polysulfide + n Hydroquinone (R10152, EC 1.8.5.4). Catalysed by sulfide:quinone oxidoreductase: B586_16240.
- Methanethiol <=> Dimethyl sulfide. S-Adenosyl-L-methionine + Methanethiol <=> S-Adenosyl-L-homocysteine + Dimethyl sulfide (R11546, EC 2.1.1.334). Catalysed by methanethiol S-methyltransferase: B586_16210, B586_17385.
- Thiosulfate <=> Sulfite. Thiosulfate + Cyanide ion <=> Sulfite + Thiocyanate (R01931, EC 2.8.1.1). Catalysed by thiosulfate/3-mercaptopyruvate sulfurtransferase: B586_05420, B586_09755, B586_17655.
- D-Glucose 1-phosphate <=> UDP-glucose. UTP + D-Glucose 1-phosphate <=> Diphosphate + UDP-glucose (R00289, EC 2.7.7.9). Catalysed by UTP--glucose-1-phosphate uridylyltransferase: B586_06480.
- UDP-glucose <=> UDP-glucuronate. UDP-glucose + H2O + 2 NAD+ <=> UDP-glucuronate + 2 NADH + 2 H+ (R00286, EC 1.1.1.22). Catalysed by UDPglucose 6-dehydrogenase: B586_00660.
- O-Phospho-L-serine <=> L-Serine. O-Phospho-L-serine + H2O <=> L-Serine + Orthophosphate (R00582, EC 3.1.3.3). Catalysed by phosphoserine phosphatase: B586_15870.
- Ethanol <=> Acetaldehyde. Ethanol + NADP+ <=> Acetaldehyde + NADPH + H+ (R00746, EC 1.1.1.2). Catalysed by alcohol dehydrogenase (NADP+): B586_15885.
- Ethanol <=> Acetaldehyde. Ethanol + NAD+ <=> Acetaldehyde + NADH + H+ (R00754, EC 1.1.1.1). Catalysed by S-(hydroxymethyl)glutathione dehydrogenase / alcohol dehydrogenase: B586_05040; alcohol dehydrogenase, propanol-preferring: B586_11680.
- D-Fructose 1-phosphate <=> Glycerone phosphate. D-Fructose 1-phosphate <=> Glycerone phosphate + D-Glyceraldehyde (R02568, EC 4.1.2.13). Catalysed by fructose-bisphosphate aldolase, class II: B586_00440.
- beta-D-Glucose <=> beta-D-Glucose 6-phosphate. ATP + beta-D-Glucose <=> ADP + beta-D-Glucose 6-phosphate (R01600, EC 2.7.1.2). Catalysed by glucokinase: B586_18940.
- beta-D-Glucose <=> beta-D-Glucose 6-phosphate. Polyphosphate + beta-D-Glucose <=> Polyphosphate + beta-D-Glucose 6-phosphate (R02187, EC 2.7.1.63). Catalysed by polyphosphate glucokinase: B586_14535.
- alpha-D-Glucose <=> alpha-D-Glucose 6-phosphate. ATP + alpha-D-Glucose <=> ADP + alpha-D-Glucose 6-phosphate (R01786, EC 2.7.1.2). Catalysed by glucokinase: B586_18940.
- alpha-D-Glucose <=> alpha-D-Glucose 6-phosphate. Polyphosphate + alpha-D-Glucose <=> Polyphosphate + alpha-D-Glucose 6-phosphate (R02189, EC 2.7.1.63). Catalysed by polyphosphate glucokinase: B586_14535.
- D-Glucose 1-phosphate <=> alpha-D-Glucose 6-phosphate (R00959, EC 5.4.2.2). Catalysed by phosphoglucomutase: B586_16135.
- Butanal <=> Butanoyl-CoA. Butanal + CoA + NAD+ <=> Butanoyl-CoA + NADH + H+ (R01172, EC 1.2.1.10). Catalysed by acetaldehyde dehydrogenase: B586_04635.
- Benzoyl phosphate <=> Benzoate. Benzoyl phosphate + H2O <=> Benzoate + Orthophosphate (R01421, EC 3.6.1.7). Catalysed by acylphosphatase: B586_15480.
- Cholesterol <=> Cholest-4-en-3-one. Cholesterol + Oxygen <=> Cholest-4-en-3-one + Hydrogen peroxide (R01459, EC 1.1.3.6). Catalysed by cholesterol oxidase: B586_18165.
- Cholest-4-en-3-one <=> Delta4-Dafachronic acid. Cholest-4-en-3-one + 6 Reduced ferredoxin + 6 H+ + 3 Oxygen <=> Delta4-Dafachronic acid + 6 Oxidized ferredoxin + 4 H2O (R11357, EC 1.14.15.29). Catalysed by cholest-4-en-3-one 26-monooxygenase: B586_04585, B586_11505.
- Delta4-Dafachronic acid <=> (25S)-3-Oxocholest-4-en-26-oyl-CoA. ATP + Delta4-Dafachronic acid + CoA <=> AMP + Diphosphate + (25S)-3-Oxocholest-4-en-26-oyl-CoA (R10770, EC 6.2.1.42). Catalysed by 3-oxocholest-4-en-26-oate---CoA ligase: B586_04730.
- (25S)-3-Oxocholest-4-en-26-oyl-CoA <=> 3-Oxocholest-4,24-dien-26-oyl-CoA. (25S)-3-Oxocholest-4-en-26-oyl-CoA + Acceptor <=> 3-Oxocholest-4,24-dien-26-oyl-CoA + Reduced acceptor (R13463, EC 1.3.99.-). Catalysed by 3-oxocholest-4-en-26-oyl-CoA dehydrogenase alpha subunit: B586_04860; 3-oxocholest-4-en-26-oyl-CoA dehydrogenase beta subunit: B586_04855.
- Cholest-4-en-3-one <=> (25R)-3-Oxocholest-4-en-26-oate. Cholest-4-en-3-one + 6 Reduced [2Fe-2S] ferredoxin + 3 Oxygen <=> (25R)-3-Oxocholest-4-en-26-oate + 6 Oxidized [2Fe-2S] ferredoxin + 4 H2O (R11361, EC 1.14.15.28). Catalysed by cholest-4-en-3-one 26-monooxygenase: B586_04705.
- (25R)-3-Oxocholest-4-en-26-oate <=> (25R)-3-Oxocholest-4-en-26-oyl-CoA. (25R)-3-Oxocholest-4-en-26-oate + ATP + CoA <=> (25R)-3-Oxocholest-4-en-26-oyl-CoA + AMP + Diphosphate (R13461, EC 6.2.1.42). Catalysed by 3-oxocholest-4-en-26-oate---CoA ligase: B586_04730.
- Pyridoxine <=> Pyridoxal. Pyridoxine + NADP+ <=> Pyridoxal + NADPH + H+ (R01708, EC 1.1.1.65). Catalysed by pyridoxine 4-dehydrogenase: B586_14025.
- Pyridoxamine <=> Pyridoxal. Pyridoxamine + H2O + Oxygen <=> Pyridoxal + Ammonia + Hydrogen peroxide (R01710, EC 1.4.3.5). Catalysed by pyridoxamine 5'-phosphate oxidase: B586_05955.
- Pyridoxine <=> Pyridoxal. Pyridoxine + Oxygen <=> Pyridoxal + Hydrogen peroxide (R01711, EC 1.4.3.5). Catalysed by pyridoxamine 5'-phosphate oxidase: B586_05955.
- L-Homoserine <=> O-Phospho-L-homoserine. ATP + L-Homoserine <=> ADP + O-Phospho-L-homoserine (R01771, EC 2.7.1.39). Catalysed by homoserine kinase: B586_08100.
- O-Phospho-L-homoserine <=> L-Threonine. O-Phospho-L-homoserine + H2O <=> L-Threonine + Orthophosphate (R01466, EC 4.2.3.1). Catalysed by threonine synthase: B586_08095.
- L-Homoserine <=> L-Aspartate 4-semialdehyde. L-Homoserine + NAD+ <=> L-Aspartate 4-semialdehyde + NADH + H+ (R01773, EC 1.1.1.3). Catalysed by homoserine dehydrogenase: B586_08090.
- L-Homoserine <=> L-Aspartate 4-semialdehyde. L-Homoserine + NADP+ <=> L-Aspartate 4-semialdehyde + NADPH + H+ (R01775, EC 1.1.1.3). Catalysed by homoserine dehydrogenase: B586_08090.
- L-Homoserine <=> O-Succinyl-L-homoserine. Succinyl-CoA + L-Homoserine <=> CoA + O-Succinyl-L-homoserine (R01777, EC 2.3.1.46). Catalysed by homoserine O-acetyltransferase/O-succinyltransferase: B586_17975.
- Androstenedione <=> Androsta-1,4-diene-3,17-dione. Androstenedione + Acceptor <=> Androsta-1,4-diene-3,17-dione + Reduced acceptor (R09884, EC 1.3.99.4). Catalysed by 3-oxosteroid 1-dehydrogenase: B586_04625.
- Androsta-1,4-diene-3,17-dione <=> 9alpha-Hydroxyandrosta-1,4-diene-3,17-dione. Androsta-1,4-diene-3,17-dione + 2 Reduced ferredoxin + 2 H+ + Oxygen <=> 9alpha-Hydroxyandrosta-1,4-diene-3,17-dione + 2 Oxidized ferredoxin + H2O (R09860, EC 1.14.15.30). Catalysed by 3-ketosteroid 9alpha-monooxygenase subunit A: B586_04665; 3-ketosteroid 9alpha-monooxygenase subunit B: B586_04440.
- 3-Hydroxy-9,10-secoandrosta-1,3,5(10)-triene-9,17-dione <=> 3,4-Dihydroxy-9,10-secoandrosta-1,3,5(10)-triene-9,17-dione. 3-Hydroxy-9,10-secoandrosta-1,3,5(10)-triene-9,17-dione + Reduced FMN + Oxygen <=> 3,4-Dihydroxy-9,10-secoandrosta-1,3,5(10)-triene-9,17-dione + FMN + H2O (R09819, EC 1.14.14.12). Catalysed by 3-hydroxy-9,10-secoandrosta-1,3,5(10)-triene-9,17-dione monooxygenase: B586_04445.
- 3,4-Dihydroxy-9,10-secoandrosta-1,3,5(10)-triene-9,17-dione <=> 3-Hydroxy-5,9,17-trioxo-4,5:9,10-disecoandrosta-1(10),2-dien-4-oate. 3,4-Dihydroxy-9,10-secoandrosta-1,3,5(10)-triene-9,17-dione + Oxygen <=> 3-Hydroxy-5,9,17-trioxo-4,5:9,10-disecoandrosta-1(10),2-dien-4-oate (R04597, EC 1.13.11.25). Catalysed by 3,4-dihydroxy-9,10-secoandrosta-1,3,5(10)-triene-9,17-dione 4,5-dioxygenase: B586_04455.
- Links 3-Hydroxy-5,9,17-trioxo-4,5:9,10-disecoandrosta-1(10),2-dien-4-oate and 3-[(3aS,4S,7aS)-7a-Methyl-1,5-dioxo-octahydro-1H-inden-4-yl]propanoate. 3-Hydroxy-5,9,17-trioxo-4,5:9,10-disecoandrosta-1(10),2-dien-4-oate + H2O <=> 3-[(3aS,4S,7aS)-7a-Methyl-1,5-dioxo-octahydro-1H-inden-4-yl]propanoate + (2Z,4Z)-2-Hydroxyhexa-2,4-dienoate (R09883, EC 3.7.1.17). Catalysed by 4,5:9,10-diseco-3-hydroxy-5,9,17-trioxoandrosta-1(10),2-diene-4-oate hydrolase: B586_04450.
- 3-[(3aS,4S,7aS)-7a-Methyl-1,5-dioxo-octahydro-1H-inden-4-yl]propanoate <=> 3-[(3aS,4S,7aS)-7a-Methyl-1,5-dioxo-octahydro-1H-inden-4-yl]propanoyl-CoA. ATP + 3-[(3aS,4S,7aS)-7a-Methyl-1,5-dioxo-octahydro-1H-inden-4-yl]propanoate + CoA <=> AMP + Diphosphate + 3-[(3aS,4S,7aS)-7a-Methyl-1,5-dioxo-octahydro-1H-inden-4-yl]propanoyl-CoA (R10769, EC 6.2.1.41). Catalysed by HIP---CoA ligase: B586_04505.
- 3-[(3aS,4S,7aS)-7a-Methyl-1,5-dioxo-octahydro-1H-inden-4-yl]propanoyl-CoA <=> 3-[(3aS,4S,5R,7aS)-5-Hydroxy-7a-methyl-1-oxooctahydro-1H-inden-4-yl]propanoyl-CoA (R13475, EC 1.1.-.-). Catalysed by hydroxylacyl dehydrogenase: B586_04515.
- N-Succinyl-LL-2,6-diaminoheptanedioate <=> LL-2,6-Diaminoheptanedioate. N-Succinyl-LL-2,6-diaminoheptanedioate + H2O <=> Succinate + LL-2,6-Diaminoheptanedioate (R02734, EC 3.5.1.18). Catalysed by succinyl-diaminopimelate desuccinylase: B586_07635.
- LL-2,6-Diaminoheptanedioate <=> meso-2,6-Diaminoheptanedioate (R02735, EC 5.1.1.7). Catalysed by diaminopimelate epimerase: B586_14670.
- meso-2,6-Diaminoheptanedioate <=> L-Lysine. meso-2,6-Diaminoheptanedioate <=> L-Lysine + CO2 (R00451, EC 4.1.1.20). Catalysed by diaminopimelate decarboxylase: B586_06740, B586_08085, B586_14810.
- Vanillate <=> 5-Carboxyvanillic acid. 5-Carboxyvanillic acid <=> Vanillate + CO2 (R09278). Catalysed by 5-carboxyvanillate decarboxylase: B586_01150.
- L-Fuculose 1-phosphate <=> (S)-Lactaldehyde + Glycerone phosphate. L-Fuculose 1-phosphate <=> Glycerone phosphate + (S)-Lactaldehyde (R02262, EC 4.1.2.17). Catalysed by L-fuculose-phosphate aldolase: B586_18590.
- 2-Carboxy-2,5-dihydro-5-oxofuran-2-acetate <=> 2-Oxo-2,3-dihydrofuran-5-acetate. 2-Carboxy-2,5-dihydro-5-oxofuran-2-acetate <=> 2-Oxo-2,3-dihydrofuran-5-acetate + CO2 (R03470, EC 4.1.1.44). Catalysed by 4-carboxymuconolactone decarboxylase: B586_05090.
- D-Allose 6-phosphate <=> D-Allulose 6-phosphate (R09030, EC 5.3.1.6). Catalysed by ribose 5-phosphate isomerase B: B586_08800.
- 7-Methyl-3-oxo-6-octenoyl-CoA <=> 5-Methylhex-4-enoyl-CoA + Acetyl-CoA. 7-Methyl-3-oxo-6-octenoyl-CoA + CoA <=> 5-Methylhex-4-enoyl-CoA + Acetyl-CoA (R08091, EC 2.3.1.16). Catalysed by acetyl-CoA acyltransferase: B586_04525, B586_04580, B586_14970, B586_17340.
- (2E)-5-Methylhexa-2,4-dienoyl-CoA <=> 3-Hydroxy-5-methylhex-4-enoyl-CoA. (2E)-5-Methylhexa-2,4-dienoyl-CoA + H2O <=> 3-Hydroxy-5-methylhex-4-enoyl-CoA (R08093, EC 4.2.1.17). Catalysed by enoyl-CoA hydratase: B586_06940, B586_08640, B586_12445, B586_13230, B586_15855; 3-hydroxyacyl-CoA dehydrogenase / enoyl-CoA hydratase / 3-hydroxybutyryl-CoA epimerase: B586_05760.
- 3-Hydroxy-5-methylhex-4-enoyl-CoA <=> 5-Methyl-3-oxo-4-hexenoyl-CoA. 3-Hydroxy-5-methylhex-4-enoyl-CoA + NAD+ <=> 5-Methyl-3-oxo-4-hexenoyl-CoA + NADH + H+ (R08094, EC 1.1.1.35). Catalysed by 3-hydroxyacyl-CoA dehydrogenase / enoyl-CoA hydratase / 3-hydroxybutyryl-CoA epimerase: B586_05760.
- 5-Methyl-3-oxo-4-hexenoyl-CoA <=> 3-Methylcrotonyl-CoA. 5-Methyl-3-oxo-4-hexenoyl-CoA + CoA <=> 3-Methylcrotonyl-CoA + Acetyl-CoA (R08095, EC 2.3.1.16). Catalysed by acetyl-CoA acyltransferase: B586_04525, B586_04580, B586_14970, B586_17340.
- O-Phospho-L-serine <=> 3-Phosphonooxypyruvate. O-Phospho-L-serine + 2-Oxoglutarate <=> 3-Phosphonooxypyruvate + L-Glutamate (R04173, EC 2.6.1.52). Catalysed by phosphoserine aminotransferase: B586_05930.
- 2,3,4,5-Tetrahydrodipicolinate <=> (2S,4S)-4-Hydroxy-2,3,4,5-tetrahydrodipicolinate. 2,3,4,5-Tetrahydrodipicolinate + NAD+ + H2O <=> (2S,4S)-4-Hydroxy-2,3,4,5-tetrahydrodipicolinate + NADH + H+ (R04198, EC 1.17.1.8). Catalysed by 4-hydroxy-tetrahydrodipicolinate reductase: B586_14900.
- 2,3,4,5-Tetrahydrodipicolinate <=> (2S,4S)-4-Hydroxy-2,3,4,5-tetrahydrodipicolinate. 2,3,4,5-Tetrahydrodipicolinate + NADP+ + H2O <=> (2S,4S)-4-Hydroxy-2,3,4,5-tetrahydrodipicolinate + NADPH + H+ (R04199, EC 1.17.1.8). Catalysed by 4-hydroxy-tetrahydrodipicolinate reductase: B586_14900.
- Protoanemonin <=> cis-Acetylacrylate. Protoanemonin + H2O <=> cis-Acetylacrylate (R05510, EC 3.1.1.45). Catalysed by carboxymethylenebutenolidase: B586_10845, B586_14845.
- 2,3,4,5-Tetrahydrodipicolinate <=> N-Succinyl-2-L-amino-6-oxoheptanedioate. Succinyl-CoA + 2,3,4,5-Tetrahydrodipicolinate + H2O <=> CoA + N-Succinyl-2-L-amino-6-oxoheptanedioate (R04365, EC 2.3.1.117). Catalysed by 2,3,4,5-tetrahydropyridine-2,6-dicarboxylate N-succinyltransferase: B586_07630.
- N-Succinyl-LL-2,6-diaminoheptanedioate <=> N-Succinyl-2-L-amino-6-oxoheptanedioate. N-Succinyl-LL-2,6-diaminoheptanedioate + 2-Oxoglutarate <=> N-Succinyl-2-L-amino-6-oxoheptanedioate + L-Glutamate (R04475, EC 2.6.1.17). Catalysed by acetylornithine/N-succinyldiaminopimelate aminotransferase: B586_12495; N-succinyldiaminopimelate aminotransferase: B586_05750.
- cis-4-Carboxymethylenebut-2-en-4-olide <=> 2-Maleylacetate. cis-4-Carboxymethylenebut-2-en-4-olide + H2O <=> 2-Maleylacetate (R03893, EC 3.1.1.45). Catalysed by carboxymethylenebutenolidase: B586_10845, B586_14845.
- 1,2-Dichloroethane <=> 2-Chloroethanol. 1,2-Dichloroethane + H2O <=> 2-Chloroethanol + Hydrochloric acid (R05284, EC 3.8.1.5). Catalysed by haloalkane dehalogenase: B586_09725, B586_11785.
- Chloroacetaldehyde <=> Chloroacetic acid. Chloroacetaldehyde + NAD+ + H2O <=> Chloroacetic acid + NADH + H+ (R05286, EC 1.2.1.3). Catalysed by aldehyde dehydrogenase (NAD+): B586_01190, B586_01640, B586_05075.
- trans-1,3-Dichloropropene <=> trans-3-Chloro-2-propene-1-ol. trans-1,3-Dichloropropene + H2O <=> trans-3-Chloro-2-propene-1-ol + Hydrochloric acid (R05367, EC 3.8.1.5). Catalysed by haloalkane dehalogenase: B586_09725, B586_11785.
- trans-3-Chloro-2-propene-1-ol <=> trans-3-Chloroallyl aldehyde. trans-3-Chloro-2-propene-1-ol + NAD+ <=> trans-3-Chloroallyl aldehyde + NADH + H+ (R05233, EC 1.1.1.1). Catalysed by S-(hydroxymethyl)glutathione dehydrogenase / alcohol dehydrogenase: B586_05040; alcohol dehydrogenase, propanol-preferring: B586_11680.
- trans-3-Chloroallyl aldehyde <=> trans-3-Chloroacrylic acid. trans-3-Chloroallyl aldehyde + H2O <=> trans-3-Chloroacrylic acid + 2 H+ (R05237, EC 1.2.1.3). Catalysed by aldehyde dehydrogenase (NAD+): B586_01190, B586_01640, B586_05075.
- cis-1,3-Dichloropropene <=> cis-3-Chloro-2-propene-1-ol. cis-1,3-Dichloropropene + H2O <=> cis-3-Chloro-2-propene-1-ol + Hydrochloric acid (R05368, EC 3.8.1.5). Catalysed by haloalkane dehalogenase: B586_09725, B586_11785.
- cis-3-Chloro-2-propene-1-ol <=> cis-3-Chloroallyl aldehyde. cis-3-Chloro-2-propene-1-ol + NAD+ <=> cis-3-Chloroallyl aldehyde + NADH + H+ (R05234, EC 1.1.1.1). Catalysed by S-(hydroxymethyl)glutathione dehydrogenase / alcohol dehydrogenase: B586_05040; alcohol dehydrogenase, propanol-preferring: B586_11680.
- cis-3-Chloroallyl aldehyde <=> cis-3-Chloroacrylic acid. cis-3-Chloroallyl aldehyde + H2O <=> cis-3-Chloroacrylic acid + 2 H+ (R05238, EC 1.2.1.3). Catalysed by aldehyde dehydrogenase (NAD+): B586_01190, B586_01640, B586_05075.
- 1,3,4,6-Tetrachloro-1,4-cyclohexadiene <=> 2,4,5-Trichloro-2,5-cyclohexadiene-1-ol. 1,3,4,6-Tetrachloro-1,4-cyclohexadiene + H2O <=> 2,4,5-Trichloro-2,5-cyclohexadiene-1-ol + Hydrochloric acid (R05369, EC 3.8.1.5). Catalysed by haloalkane dehalogenase: B586_09725, B586_11785.
- 2,4,5-Trichloro-2,5-cyclohexadiene-1-ol <=> 2,5-Dichloro-2,5-cyclohexadiene-1,4-diol. 2,4,5-Trichloro-2,5-cyclohexadiene-1-ol + H2O <=> 2,5-Dichloro-2,5-cyclohexadiene-1,4-diol + Hydrochloric acid (R05370, EC 3.8.1.5). Catalysed by haloalkane dehalogenase: B586_09725, B586_11785.
- Benzoylacetyl-CoA <=> Benzoyl-CoA. Benzoylacetyl-CoA + CoA <=> Benzoyl-CoA + Acetyl-CoA (R05506, EC 2.3.1.16). Catalysed by acetyl-CoA acyltransferase: B586_04525, B586_04580, B586_14970, B586_17340.
- Phenylpropanoate <=> cis-3-(Carboxy-ethyl)-3,5-cyclo-hexadiene-1,2-diol. Phenylpropanoate + Oxygen + NADH + H+ <=> cis-3-(Carboxy-ethyl)-3,5-cyclo-hexadiene-1,2-diol + NAD+ (R06782, EC 1.14.12.19). Catalysed by 3-phenylpropionate/trans-cinnamate dioxygenase ferredoxin reductase component: B586_11635.
- cis-2-Chloro-4-carboxymethylenebut-2-en-1,4-olide <=> 2-Chloromaleylacetate. cis-2-Chloro-4-carboxymethylenebut-2-en-1,4-olide + H2O <=> 2-Chloromaleylacetate (R05511, EC 3.1.1.45). Catalysed by carboxymethylenebutenolidase: B586_10845, B586_14845.
- trans-4-Carboxymethylenebut-2-en-4-olide <=> 2-Maleylacetate. trans-4-Carboxymethylenebut-2-en-4-olide + H2O <=> 2-Maleylacetate (R06838, EC 3.1.1.45). Catalysed by carboxymethylenebutenolidase: B586_10845, B586_14845.
- (R)-Limonene <=> Limonene-1,2-epoxide. (R)-Limonene + NADH + Oxygen + H+ <=> Limonene-1,2-epoxide + NAD+ + H2O (R06398, EC 1.14.13.107). Catalysed by limonene 1,2-monooxygenase: B586_04220.
- Limonene-1,2-epoxide <=> Limonene-1,2-diol. Limonene-1,2-epoxide + H2O <=> Limonene-1,2-diol (R05784, EC 3.3.2.8). Catalysed by limonene-1,2-epoxide hydrolase: B586_14735.
- 2,5-Dichloro-carboxymethylenebut-2-en-4-olide <=> 2,5-Dichloro-4-oxohex-2-enedioate. 2,5-Dichloro-carboxymethylenebut-2-en-4-olide + H2O <=> 2,5-Dichloro-4-oxohex-2-enedioate (R06835, EC 3.1.1.45). Catalysed by carboxymethylenebutenolidase: B586_10845, B586_14845.
- 1-Hydroxymethylnaphthalene <=> 1-Naphthaldehyde. 1-Hydroxymethylnaphthalene + NAD+ <=> 1-Naphthaldehyde + NADH + H+ (R06917, EC 1.1.1.1). Catalysed by S-(hydroxymethyl)glutathione dehydrogenase / alcohol dehydrogenase: B586_05040; alcohol dehydrogenase, propanol-preferring: B586_11680.
- (2-Naphthyl)methanol <=> 2-Naphthaldehyde. (2-Naphthyl)methanol + NAD+ <=> 2-Naphthaldehyde + NADH + H+ (R06927, EC 1.1.1.1). Catalysed by S-(hydroxymethyl)glutathione dehydrogenase / alcohol dehydrogenase: B586_05040; alcohol dehydrogenase, propanol-preferring: B586_11680.
- 2-Phenylacetamide <=> Phenylacetic acid. 2-Phenylacetamide + H2O <=> Phenylacetic acid + Ammonia (R02540, EC 3.5.1.4). Catalysed by amidase: B586_07900, B586_09300, B586_15220.
- beta-1,2,3,4,5,6-Hexachlorocyclohexane <=> beta-2,3,4,5,6-Pentachlorocyclohexanol. beta-1,2,3,4,5,6-Hexachlorocyclohexane + H2O <=> beta-2,3,4,5,6-Pentachlorocyclohexanol + Hydrochloric acid (R07669, EC 3.8.1.5). Catalysed by haloalkane dehalogenase: B586_09725, B586_11785.
- beta-2,3,4,5,6-Pentachlorocyclohexanol <=> beta-2,3,5,6-Tetrachloro-1,4-cyclohexanediol. beta-2,3,4,5,6-Pentachlorocyclohexanol + H2O <=> beta-2,3,5,6-Tetrachloro-1,4-cyclohexanediol + Hydrochloric acid (R07670, EC 3.8.1.5). Catalysed by haloalkane dehalogenase: B586_09725, B586_11785.
- Thiobenzamide <=> Thiobenzamide S-oxide. Thiobenzamide + Oxygen + NADPH + H+ <=> Thiobenzamide S-oxide + NADP+ + H2O (R07836, EC 1.14.13.-). Catalysed by monooxygenase: B586_02850.
- Thiobenzamide S-oxide <=> Thiobenzamide S,S-dioxide. Thiobenzamide S-oxide + NADPH + H+ + Oxygen <=> Thiobenzamide S,S-dioxide + NADP+ + H2O (R07837, EC 1.14.13.-). Catalysed by monooxygenase: B586_02850.
- Benzamide <=> Benzoate. Benzamide + H2O <=> Benzoate + Ammonia (R05590, EC 3.5.1.4). Catalysed by amidase: B586_07900, B586_09300, B586_15220.
- 2,4-Diamino-6-nitrotoluene <=> 4-Acetamido-2-amino-6-nitrotoluene. 2,4-Diamino-6-nitrotoluene + Acetyl-CoA <=> 4-Acetamido-2-amino-6-nitrotoluene + CoA (R08036, EC 2.3.1.5). Catalysed by arylamine N-acetyltransferase: B586_04480.
- Links (R)-(+)-Citronellal and Citronellate. (R)-(+)-Citronellal + NAD+ + H2O <=> Citronellate + NADH + H+ (R08087, EC 1.2.1.-). Catalysed by citronellol/citronellal dehydrogenase: B586_17215.
- Links (S)-(-)-Citronellal and Citronellate. (S)-(-)-Citronellal + NAD+ + H2O <=> Citronellate + NADH + H+ (R08096, EC 1.2.1.-). Catalysed by citronellol/citronellal dehydrogenase: B586_17215.
- 5-Fluoromuconolactone <=> 2-Maleylacetate. 5-Fluoromuconolactone + H2O <=> 2-Maleylacetate + Hydrofluoric acid (R08120, EC 3.1.1.45). Catalysed by carboxymethylenebutenolidase: B586_10845, B586_14845.
- 4-Fluoromuconolactone <=> 2-Maleylacetate. 4-Fluoromuconolactone + H2O <=> 2-Maleylacetate + Hydrofluoric acid (R08121, EC 3.1.1.45). Catalysed by carboxymethylenebutenolidase: B586_10845, B586_14845.
- 2,3,5-Trichlorodienelactone <=> 2,3,5-Trichloromaleylacetate. 2,3,5-Trichlorodienelactone + H2O <=> 2,3,5-Trichloromaleylacetate (R09136, EC 3.1.1.45). Catalysed by carboxymethylenebutenolidase: B586_10845, B586_14845.
- 3-Chloro-2-methyldienelactone <=> 3-Chloro-2-methylmaleylacetate. 3-Chloro-2-methyldienelactone + H2O <=> 3-Chloro-2-methylmaleylacetate (R09220, EC 3.1.1.45). Catalysed by carboxymethylenebutenolidase: B586_10845, B586_14845.
- 2-Chloro-5-methyl-cis-dienelactone <=> 2-Chloro-5-methylmaleylacetate. 2-Chloro-5-methyl-cis-dienelactone + H2O <=> 2-Chloro-5-methylmaleylacetate (R09222, EC 3.1.1.45). Catalysed by carboxymethylenebutenolidase: B586_10845, B586_14845.
- (S)-Limonene <=> (4S)-Limonene-1,2-epoxide. (S)-Limonene + NADH + H+ + Oxygen <=> (4S)-Limonene-1,2-epoxide + NAD+ + H2O (R09385, EC 1.14.13.107). Catalysed by limonene 1,2-monooxygenase: B586_04220.
- (4S)-Limonene-1,2-epoxide <=> (1R,2R,4S)-Limonene-1,2-diol. (4S)-Limonene-1,2-epoxide + H2O <=> (1R,2R,4S)-Limonene-1,2-diol (R09387, EC 3.3.2.8). Catalysed by limonene-1,2-epoxide hydrolase: B586_14735.
- (S)-Limonene <=> (4S)-Limonene-1,2-epoxide. (S)-Limonene + NADPH + Oxygen + H+ <=> (4S)-Limonene-1,2-epoxide + NADP+ + H2O (R09389, EC 1.14.13.107). Catalysed by limonene 1,2-monooxygenase: B586_04220.
- (R)-Limonene <=> Limonene-1,2-epoxide. (R)-Limonene + NADPH + Oxygen + H+ <=> Limonene-1,2-epoxide + NADP+ + H2O (R09393, EC 1.14.13.107). Catalysed by limonene 1,2-monooxygenase: B586_04220.
- Cholesterol <=> Cholest-4-en-3-one. Cholesterol + NAD+ <=> Cholest-4-en-3-one + NADH + H+ (R09920, EC 1.1.1.145, 5.3.3.1). Catalysed by 3beta-hydroxy-Delta5-steroid dehydrogenase / steroid Delta-isomerase: B586_07090.
- 5alpha-Androstane-3,17-dione <=> Androstenedione. 5alpha-Androstane-3,17-dione + Acceptor <=> Androstenedione + Reduced acceptor (R01834, EC 1.3.99.5). Catalysed by 3-oxo-5alpha-steroid 4-dehydrogenase: B586_11860.
- 5-Androstene-3,17-dione <=> Androstenedione (R09955, EC 5.3.3.1). Catalysed by steroid Delta-isomerase: B586_05030.
- Links beta-Citronellol and (R)-(+)-Citronellal. beta-Citronellol + NAD+ <=> (R)-(+)-Citronellal + NADH + H+ (R10125, EC 1.1.1.-). Catalysed by citronellol/citronellal dehydrogenase: B586_17215.
- Links (-)-Citronellol and (S)-(-)-Citronellal. (-)-Citronellol + NAD+ <=> (S)-(-)-Citronellal + NADH + H+ (R10126, EC 1.1.1.-). Catalysed by citronellol/citronellal dehydrogenase: B586_17215.
- 3,24-Dioxocholest-4-en-26-oyl-CoA <=> 3-Oxochol-4-en-24-oyl-CoA. 3,24-Dioxocholest-4-en-26-oyl-CoA + CoA <=> 3-Oxochol-4-en-24-oyl-CoA + Propanoyl-CoA (R13467, EC 2.3.1.16). Catalysed by acetyl-CoA acyltransferase: B586_04525, B586_04580, B586_14970, B586_17340.
- 3-Oxochol-4-en-24-oyl-CoA <=> 3-Oxochol-4,22-dien-24-oyl-CoA. 3-Oxochol-4-en-24-oyl-CoA + Acceptor <=> 3-Oxochol-4,22-dien-24-oyl-CoA + Reduced acceptor (R13468, EC 1.3.99.-). Catalysed by 3-oxochol-4-en-24-oyl-CoA dehydrogenase: B586_04430.
- (22S)-Hydroxy-3-oxochol-4-en-24-oyl-CoA <=> 3,22-Dioxochol-4-en-24-oyl-CoA. (22S)-Hydroxy-3-oxochol-4-en-24-oyl-CoA + NAD+ <=> 3,22-Dioxochol-4-en-24-oyl-CoA + NADH + H+ (R13470, EC 1.1.1.-). Catalysed by (22S)-hydroxy-3-oxochol-4-en-24-oyl-CoA dehydrogenase: fabG (B586_04870).
- 3,22-Dioxochol-4-en-24-oyl-CoA <=> 3-Oxopregnene-20-carboxyl-CoA. 3,22-Dioxochol-4-en-24-oyl-CoA + CoA <=> 3-Oxopregnene-20-carboxyl-CoA + Acetyl-CoA (R13471, EC 2.3.1.16). Catalysed by acetyl-CoA acyltransferase: B586_04525, B586_04580, B586_14970, B586_17340.
- 3-Oxo-4,17-pregnadiene-20-carboxyl-CoA <=> 17-Hydroxy-3-oxo-4-pregnene-20-carboxyl-CoA. 3-Oxo-4,17-pregnadiene-20-carboxyl-CoA + H2O <=> 17-Hydroxy-3-oxo-4-pregnene-20-carboxyl-CoA (R13473, EC 4.2.1.-). Catalysed by 3-oxo-4,17-pregnadiene-20-carboxyl-CoA hydratase alpha subunit: B586_04600; 3-oxo-4,17-pregnadiene-20-carboxyl-CoA hydratase beta subunit: B586_04605.
- 17-Hydroxy-3-oxo-4-pregnene-20-carboxyl-CoA <=> Androstenedione. 17-Hydroxy-3-oxo-4-pregnene-20-carboxyl-CoA <=> Androstenedione + Propanoyl-CoA (R13474, EC 4.1.3.-). Catalysed by 17-hydroxy-3-oxo-4-pregnene-20-carboxyl-CoA lyase: B586_04610.
- (2E)-3-[(3aS,4S,5R,7aS)-5-Hydroxy-7a-methyl-1-oxooctahydro-1H-inden-4-yl]prop-2-enoyl-CoA <=> 3-[(3aS,4S,5R,7aS)-5-Hydroxy-7a-methyl-1-oxooctahydro-1H-inden-4-yl]-3-hydroxypropanoyl-CoA. (2E)-3-[(3aS,4S,5R,7aS)-5-Hydroxy-7a-methyl-1-oxooctahydro-1H-inden-4-yl]prop-2-enoyl-CoA + H2O <=> 3-[(3aS,4S,5R,7aS)-5-Hydroxy-7a-methyl-1-oxooctahydro-1H-inden-4-yl]-3-hydroxypropanoyl-CoA (R13477, EC 4.2.1.-). Catalysed by enoyl-CoA hydratase: B586_01760.
- 3-[(3aS,4S,5R,7aS)-5-Hydroxy-7a-methyl-1-oxooctahydro-1H-inden-4-yl]-3-oxopropanoyl-CoA <=> (3aS,4S,5R,7aS)-5-Hydroxy-7a-methyl-1-oxooctahydro-1H-indene-4-carboxyl-CoA + Acetyl-CoA. 3-[(3aS,4S,5R,7aS)-5-Hydroxy-7a-methyl-1-oxooctahydro-1H-inden-4-yl]-3-oxopropanoyl-CoA + CoA <=> (3aS,4S,5R,7aS)-5-Hydroxy-7a-methyl-1-oxooctahydro-1H-indene-4-carboxyl-CoA + Acetyl-CoA (R13479, EC 2.3.1.16). Catalysed by acetyl-CoA acyltransferase: B586_04525, B586_04580, B586_14970, B586_17340.
- (3aS,4S,5R,7aS)-5-Hydroxy-7a-methyl-1-oxooctahydro-1H-indene-4-carboxyl-CoA <=> (7aS)-7a-Methyl-1,5-dioxo-2,3,5,6,7,7a-hexahydro-1H-indene-4-carboxyl-CoA (R13480). Catalysed by hydroxylacyl dehydrogenase: B586_04515; acyl-CoA dehydrogenase: B586_04535.
- (3R)-2-(2-carboxyethyl)-3-methyl-6-oxocyclohex-1-ene-1-carboxyl-CoA <=> 9-Carboxy-6-methyl-3,7-dioxononanoyl-CoA. (3R)-2-(2-carboxyethyl)-3-methyl-6-oxocyclohex-1-ene-1-carboxyl-CoA + H2O <=> 9-Carboxy-6-methyl-3,7-dioxononanoyl-CoA (R13482, EC 4.1.-.-). Catalysed by COCHEA-CoA hydrolase alpha subunit: B586_04545; COCHEA-CoA hydrolase beta subunit: B586_04540.
- 9-Carboxy-6-methyl-3,7-dioxononanoyl-CoA <=> 7-Carboxy-4-methyl-5-oxoheptanoyl-CoA. 9-Carboxy-6-methyl-3,7-dioxononanoyl-CoA + CoA <=> 7-Carboxy-4-methyl-5-oxoheptanoyl-CoA + Acetyl-CoA (R13483, EC 2.3.1.16). Catalysed by acetyl-CoA acyltransferase: B586_04525, B586_04580, B586_14970, B586_17340.

Other genes on the map
- B586_05735: carnitine dehydratase [K01796; EC 5.1.99.4]
- B586_07290: carnitine dehydratase [K01796; EC 5.1.99.4]
- B586_04590: acyl-CoA dehydrogenase [K22821; EC 1.3.99.-]
- B586_04595: acyl-CoA dehydrogenase [K22822; EC 1.3.99.-]
- B586_04620: 3-alpha,7-alpha, 12-alpha-trihydroxy-5-beta-cholest-24-enoyl-CoA hydratase [K28218; EC 4.2.1.-]
- B586_04490: acyl-CoA dehydrogenase [K28221; EC 1.3.99.-]
- B586_04510: acyl-CoA dehydrogenase [K28222; EC 1.3.99.-]
- B586_04560: short-chain dehydrogenase [K28225; EC 1.1.-.-]
- B586_04550: enoyl-CoA hydratase [K28227; EC 4.1.-.-]
- B586_04500: acyl-CoA dehydrogenase [K28230; EC 1.3.99.-]
- B586_04495: acyl-CoA dehydrogenase [K28231; EC 1.3.99.-]
- B586_04950: enoyl-CoA hydratase [K28232; EC 4.2.1.-]

The pathway described above: Microbial metabolism in diverse environments - Mycobacterium haemophilum
KEGG pathway mhad01120

Modules complete in this genome
- Pentose phosphate pathway (Pentose phosphate cycle) (M00004)
- Pentose phosphate pathway, oxidative phase, glucose-6P => ribulose-5P (M00006)
- Pentose phosphate pathway, non-oxidative phase, fructose-6P => ribose-5P (M00007)
- Assimilatory sulfate reduction, sulfate => H2S (M00176)
- Dissimilatory nitrate reduction, nitrate => ammonia (M00530)
- Phosphate acetyltransferase-acetate kinase pathway, acetyl-CoA => acetate (M00579)
- CAM (Crassulacean acid metabolism), dark (M00168)

Related pathways
- Glycolysis / Gluconeogenesis; Citrate cycle (TCA cycle); Pentose phosphate pathway; Fructose and mannose metabolism; Ascorbate and aldarate metabolism; Purine metabolism; Glycine, serine and threonine metabolism; Lysine biosynthesis; Lysine degradation; Tyrosine metabolism; Phenylalanine metabolism; Chlorocyclohexane and chlorobenzene degradation; Benzoate degradation; Fluorobenzoate degradation; Inositol phosphate metabolism; Pyruvate metabolism; Dioxin degradation; Xylene degradation; Toluene degradation; Chloroalkane and chloroalkene degradation; Naphthalene degradation; Aminobenzoate degradation; Glyoxylate and dicarboxylate metabolism; Styrene degradation; Methane metabolism; Carbon fixation by Calvin cycle; Other carbon fixation pathways; Vitamin B6 metabolism; Nicotinate and nicotinamide metabolism; Limonene degradation; Pinene, camphor and geraniol degradation; Nitrogen metabolism; Sulfur metabolism; Caprolactam degradation; Steroid degradation
